Reactions with no subsystem in Shigella flexneri serotype 5b (strain 8401) (part 2 of 6)
Subsystem of Path2Models BMID000000140721, a genome-scale metabolic model of Shigella flexneri serotype 5b (strain 8401). It holds 911 reactions and 627 genes.

156. MNXR24841_i, EC 3.2.1.93
   H2O + alpha,alpha-trehalose 6-phosphate(2-) <-> beta-D-glucose + beta-D-glucose 6-phosphate(2-)  (intracellular)
   Genes: MetaCyc_GHZM_4248_MONOMER

157. MNXR61961_i, EC 1.1.5.2
   beta-D-glucose + L-glutamine residue <-> an ubiquinol + D-glucono-1,5-lactone  (intracellular)
   Genes: MetaCyc_GHZM_114_MONOMER

158. MNXR61449_i, EC 1.10.2.2
   2 a reduced c-type cytochrome + L-glutamine residue <-> an ubiquinol + 2 ferricytochrome c  (intracellular)

159. MNXR62394_i, EC 1.2.5.1
   H2O + pyruvate + L-glutamine residue <-> CO(2) + an ubiquinol + acetate  (intracellular)
   Genes: MetaCyc_GHZM_104_MONOMER or MetaCyc_GHZM_858_MONOMER

160. MNXR63906_i, EC 1.10.3.-
   4 H(+) + 2 H2O + 2 L-glutamine residue <-> 4 H(+) + 2 an ubiquinol + dioxygen  (intracellular)
   Genes: MetaCyc_GHZM_602_MONOMER

161. MNXR62587_i, EC 1.10.3.10, 1.10.3.11
   5 H(+) + 2 H2O + 2 L-glutamine residue <-> 5 H(+) + 2 an ubiquinol + dioxygen  (intracellular)
   Genes: MetaCyc_GHZM_602_MONOMER

162. MNXR64189_i, EC 1.3.5.1
   succinate(2-) + L-glutamine residue <-> an ubiquinol + fumarate(2-)  (intracellular)
   Genes: MetaCyc_GHZM_612_MONOMER or MetaCyc_GHZM_613_MONOMER

163. MNXR63907_i, EC 1.10.3.10
   8 H(+) + 2 H2O + 2 L-glutamine residue <-> 8 H(+) + 2 an ubiquinol + dioxygen  (intracellular)
   Genes: MetaCyc_GHZM_399_MONOMER or MetaCyc_GHZM_400_MONOMER

164. MNXR63912_i, EC 1.6.5.3, 1.6.5.9
   H(+) + NADH(2-) + L-glutamine residue <-> an ubiquinol + NAD(+)  (intracellular)
   Genes: MetaCyc_GHZM_2341_MONOMER

165. MNXR62045_i, EC 1.6.5.3
   5 H(+) + NADH(2-) + L-glutamine residue <-> 4 H(+) + an ubiquinol + NAD(+)  (intracellular)
   Genes: MetaCyc_GHZM_2341_MONOMER or MetaCyc_GHZM_2339_MONOMER or MetaCyc_GHZM_2340_MONOMER or MetaCyc_GHZM_2342_MONOMER or MetaCyc_GHZM_2343_MONOMER or MetaCyc_GHZM_2344_MONOMER or MetaCyc_GHZM_2345_MONOMER or MetaCyc_GHZM_2346_MONOMER or MetaCyc_GHZM_2348_MONOMER or MetaCyc_GHZM_2350_MONOMER or MetaCyc_GHZM_2351_MONOMER

166. MNXR63940_i, EC 1.7.99.4
   nitrite + H2O + L-glutamine residue <-> an ubiquinol + nitrate  (intracellular)
   Genes: MetaCyc_GHZM_1239_MONOMER or MetaCyc_GHZM_1240_MONOMER or MetaCyc_GHZM_1241_MONOMER or MetaCyc_GHZM_2276_MONOMER or MetaCyc_GHZM_2278_MONOMER

167. MNXR21696_i, EC 2.1.1.64
   H(+) + an ubiquinol + S-adenosyl-L-homocysteine <-> S-adenosyl-L-methionine + a demethylated ubiquinol  (intracellular)
   Genes: MetaCyc_GHZM_2299_MONOMER

168. MNXR710_i, EC 2.1.1.163
   H(+) + S-adenosyl-L-homocysteine + menaquinol-8 <-> S-adenosyl-L-methionine + 2-demethylmenaquinol-8  (intracellular)
   Genes: MetaCyc_GHZM_3661_MONOMER

169. MNXR55224_i, EC 2.5.1.74
   H(+) + 1,4-dihydroxy-2-naphthoate + all-trans-Octaprenyl diphosphate <-> diphosphate(3-) + CO(2) + 2-demethylmenaquinol-8  (intracellular)
   Genes: MetaCyc_GHZM_3997_MONOMER

170. MNXR52040_i, EC 1.1.5.6
   2 H(+) + formate + a menaquinone <-> H(+) + CO(2) + a menaquinol  (intracellular)
   Genes: MetaCyc_GHZM_1742_MONOMER or MetaCyc_GHZM_3598_MONOMER or MetaCyc_GHZM_3599_MONOMER

171. MNXR63898_i, EC 1.12.99.6
   2 H(+) + H2 + a menaquinone <-> 2 H(+) + a menaquinol  (intracellular)
   Genes: MetaCyc_GHZM_982_MONOMER or MetaCyc_GHZM_2524_MONOMER or MetaCyc_GHZM_2526_MONOMER or MetaCyc_GHZM_2780_MONOMER or MetaCyc_GHZM_3044_MONOMER or MetaCyc_GHZM_3045_MONOMER or MetaCyc_GHZM_981_MONOMER or MetaCyc_GHZM_3043_MONOMER or MetaCyc_GHZM_3046_MONOMER

172. MNXR52433_i, EC 1.7.2.3
   H2O + trimethylamine + a menaquinone <-> H(+) + a menaquinol + trimethylamine N-oxide  (intracellular)
   Genes: MetaCyc_GHZM_1005_MONOMER or MetaCyc_GHZM_3532_MONOMER

173. MNXR62553_i, EC 1.7.5.2
   H2O + dinitrogen oxide + a menaquinone <-> 2 nitric oxide + a menaquinol  (intracellular)
   Genes: MetaCyc_GHZM_2790_MONOMER

174. MNXR63934_i, EC 1.3.5.3
   protoporphyrinogen(2-) + 3 a menaquinone <-> 3 a menaquinol + Protoporphyrin  (intracellular)
   Genes: MetaCyc_GHZM_3646_MONOMER

175. MNXR52426_i, EC 1.7.5.1
   2 H(+) + nitrite + H2O + a menaquinone <-> 2 H(+) + nitrate + a menaquinol  (intracellular)
   Genes: MetaCyc_GHZM_1239_MONOMER or MetaCyc_GHZM_1240_MONOMER or MetaCyc_GHZM_1241_MONOMER or MetaCyc_GHZM_2278_MONOMER

176. MNXR52112_i, EC 1.3.5.4
   succinate(2-) + a menaquinone <-> a menaquinol + fumarate(2-)  (intracellular)
   Genes: MetaCyc_GHZM_4306_MONOMER or MetaCyc_GHZM_4307_MONOMER

177. MNXR52032_i, EC 1.8.5.3
   H2O + dimethyl sulfide + a menaquinone <-> a menaquinol + dimethyl sulfoxide  (intracellular)
   Genes: MetaCyc_GHZM_885_MONOMER or MetaCyc_GHZM_886_MONOMER or MetaCyc_GHZM_1602_MONOMER

178. MNXR52452_i, EC 1.1.5.4
   a menaquinol + oxaloacetate <-> a menaquinone + (S)-malate  (intracellular)

179. MNXR37177_i, EC 1.1.5.4
   a quinone + (S)-malate <-> a quinol + oxaloacetate  (intracellular)
   Genes: MetaCyc_GHZM_1739_MONOMER

180. NADPH:quinone oxidoreductase (MNXR60400_i), EC 1.6.5.10, 1.6.5.2
   H(+) + a quinone + NADPH <-> a quinol + NADP(+)  (intracellular)
   Genes: MetaCyc_GHZM_3118_MONOMER

181. MNXR64012_i, EC 1.1.1.100
   H(+) + a cis-delta19-3-oxo-C38:1-[acp] + NADPH <-> a cis-delta19-3-hydroxyC38:1-[acp] + NADP(+)  (intracellular)

182. MNXR23882_i, EC 1.1.1.100
   H(+) + NADPH + a 3-oxo-palmitoyl-[acp] <-> an (R)-3-hydroxypalmitoyl-[acp] + NADP(+)  (intracellular)

183. MNXR20008_i, EC 4.2.1.59
   H2O + a trans hexadecenoyl-[acp] <-> an (R)-3-hydroxypalmitoyl-[acp]  (intracellular)

184. MNXR64021_i, EC 1.1.1.100
   H(+) + a cis-delta11-3-oxo-C30:1-[acp] + NADPH <-> a cis-delta11-3-hydroxyC30:1-[acp] + NADP(+)  (intracellular)

185. MNXR64035_i, EC 1.1.1.100
   H(+) + a cis-delta9-3-oxo-C28:1-[acp] + NADPH <-> a cis-delta9-3-hydroxyC28:1-[acp] + NADP(+)  (intracellular)

186. MNXR64079_i, EC 1.1.1.100
   H(+) + a cis,cis-delta17,29-3-oxo-C48:2-[acp] + NADPH <-> a cis,cis-delta17,29-3-hydroxyC48:2-[acp] + NADP(+)  (intracellular)
   Genes: MetaCyc_GHZM_1112_MONOMER

187. MNXR21506_i, EC 1.1.1.100
   H(+) + a 3-oxo-glutaryl-[acp] methyl ester + NADPH <-> a 3R-hydroxyglutaryl-[acp] methyl ester + NADP(+)  (intracellular)

188. MNXR21507_i, EC 4.2.1.59
   a 3R-hydroxyglutaryl-[acp] methyl ester <-> an enoylglutaryl-[acp] methyl ester + H2O  (intracellular)

189. MNXR23888_i, EC 1.1.1.100
   H(+) + a 3-oxo-petroslinoyl-[acp] + NADPH <-> a (R)-3-hydroxypetroselinoyl-[acp] + NADP(+)  (intracellular)

190. MNXR64039_i, EC 1.1.1.100
   H(+) + a cis-delta13-3-oxo-C32:1-[acp] + NADPH <-> a cis-delta13-3-hydroxyC32:1-[acp] + NADP(+)  (intracellular)

191. MNXR64051_i, EC 1.1.1.100
   H(+) + a cis-delta15-3-oxo-C34:1-[acp] + NADPH <-> a cis-delta15-3-hydroxyC34:1-[acp] + NADP(+)  (intracellular)

192. MNXR64059_i, EC 1.1.1.100
   H(+) + a cis,cis-delta19,37-3-oxo-C56:2-[acp] + NADPH <-> a cis,cis-delta19,37-3-hydroxy-C56:2-[acp] + NADP(+)  (intracellular)
   Genes: MetaCyc_GHZM_1112_MONOMER

193. MNXR64065_i, EC 1.1.1.100
   H(+) + a cis,cis-delta15,27-3-oxo-C46:2-[acp] + NADPH <-> a cis,cis-delta15,27-3-hydroxyC46:2-[acp] + NADP(+)  (intracellular)
   Genes: MetaCyc_GHZM_1112_MONOMER

194. MNXR64073_i, EC 1.1.1.100
   H(+) + a cis,cis-delta9,27-3-oxo-C46:2-[acp] + NADPH <-> a cis,cis-delta9,27-3-hydroxyC46:2-[acp] + NADP(+)  (intracellular)
   Genes: MetaCyc_GHZM_1112_MONOMER

195. MNXR64052_i, EC 1.1.1.100
   H(+) + a cis-delta7-3-oxo-C26:1-[acp] + NADPH <-> a cis-delta7-3-hydroxyC26:1-[acp] + NADP(+)  (intracellular)

196. MNXR23878_i, EC 1.1.1.100
   H(+) + NADPH + a 3-oxo-myristoyl-[acp] <-> NADP(+) + an (3R)-3-hydroxymyristoyl-[acp]  (intracellular)

197. MNXR38095_i, EC 2.3.1.129
   UDP-N-acetyl-alpha-D-glucosamine(2-) + an (3R)-3-hydroxymyristoyl-[acp] <-> UDP-3-O-[(3R)-3-hydroxytetradecanoyl]-N-acetyl-alpha-D-glucosamine + holo-[acyl-carrier protein]  (intracellular)
   Genes: MetaCyc_GHZM_163_MONOMER

198. RXN3O-1803
   a palmitoyl-[acp] + a malonyl-[acp] <-> a 3-oxo-stearoyl-[acp] + CO(2) + holo-[acyl-carrier protein]  (intracellular)
   Genes: MetaCyc_GHZM_1110_MONOMER or MetaCyc_GHZM_1114_MONOMER

199. MNXR63788_i, EC 2.3.1.41
   H(+) + a palmitoyl-[acp] + malonyl-CoA <-> a 3-oxo-stearoyl-[acp] + CoA + CO(2)  (intracellular)
   Genes: MetaCyc_GHZM_1110_MONOMER or MetaCyc_GHZM_1114_MONOMER

200. MNXR24112_i, EC 1.2.4.1
   H(+) + pyruvate + a [pyruvate dehydrogenase E2 protein] N6-lipoyl-L-lysine <-> CO(2) + a [pyruvate dehydrogenase E2 protein] N6-S-acetyldihydrolipoyl-L-lysine  (intracellular)
   Genes: MetaCyc_GHZM_104_MONOMER or MetaCyc_GHZM_858_MONOMER

201. MNXR62612_i
   Thiamine diphosphate + a [pyruvate dehydrogenase E2 protein] N6-S-acetyldihydrolipoyl-L-lysine <-> a [pyruvate dehydrogenase E2 protein] N6-lipoyl-L-lysine + 2-Hydroxyethyl-ThPP  (intracellular)
   Genes: MetaCyc_GHZM_104_MONOMER or MetaCyc_GHZM_858_MONOMER

202. MNXR24110_i, EC 1.8.1.4
   H(+) + NADH(2-) + a [pyruvate dehydrogenase E2 protein] N6-lipoyl-L-lysine <-> a [pyruvate dehydrogenase E2 protein] N6-dihydrolipoyl-L-lysine + NAD(+)  (intracellular)
   Genes: MetaCyc_GHZM_104_MONOMER or MetaCyc_GHZM_858_MONOMER or MetaCyc_GHZM_106_MONOMER

203. MNXR24111_i, EC 2.3.1.12
   CoA + a [pyruvate dehydrogenase E2 protein] N6-S-acetyldihydrolipoyl-L-lysine <-> a [pyruvate dehydrogenase E2 protein] N6-dihydrolipoyl-L-lysine + acetyl-CoA(4-)  (intracellular)
   Genes: MetaCyc_GHZM_104_MONOMER or MetaCyc_GHZM_858_MONOMER or MetaCyc_GHZM_105_MONOMER

204. MNXR61851_i, EC 2.3.1.9
   CoA + acetoacetyl-CoA <-> 2 acetyl-CoA(4-)  (intracellular)
   Genes: MetaCyc_GHZM_2918_MONOMER

205. MNXR22346_i, EC 3.1.2.-
   H2O + 3-[(3aS,4S,5R,7aS)-5-hydroxy-7a-methyl-1-oxo-octahydro-1H-inden-4-yl]-3-oxopropanoyl-CoA <-> H(+) + 3-[(3aS,4S,5R,7aS)-5-hydroxy-7a-methyl-1-oxo-octahydro-1H-indene-4-carboxylate + acetyl-CoA(4-)  (intracellular)

206. MNXR19372_i, EC 2.3.1.128
   CoA + a ribosomal protein-N-acetyl-L-alanine <-> acetyl-CoA(4-) + a ribosomal protein-L-alanine  (intracellular)
   Genes: MetaCyc_GHZM_1087_MONOMER or MetaCyc_GHZM_4403_MONOMER

207. MNXR37180_i, EC 2.3.1.79
   CoA + 1-O-acetylmaltose <-> acetyl-CoA(4-) + beta-maltose  (intracellular)
   Genes: MetaCyc_GHZM_432_MONOMER

208. MNXR39720_i, EC 3.2.1.20
   H2O + alpha-maltotriose <-> beta-maltose + alpha-D-glucose  (intracellular)
   Genes: MetaCyc_GHZM_367_MONOMER or MetaCyc_GHZM_3617_MONOMER

209. MNXR61672_i, EC 3.2.1.1
   starch + H2O <-> glucose + beta-maltose  (intracellular)
   Genes: MetaCyc_GHZM_3965_MONOMER or MetaCyc_GHZM_1967_MONOMER

210. MNXR39730_i, EC 2.4.1.25
   beta-D-glucose + alpha-maltotetraose <-> alpha-maltotriose + beta-maltose  (intracellular)
   Genes: MetaCyc_GHZM_3420_MONOMER

211. MNXR62566_i, EC 2.4.1.25
   linear maltodextrin + alpha-D-glucose <-> linear maltodextrin + beta-maltose  (intracellular)
   Genes: MetaCyc_GHZM_3420_MONOMER

212. 1,4-alpha-D-Glucan:orthophosphate alpha-D-glucosyltransferase (MNXR59286_i), EC 2.4.1.1
   linear maltodextrin + phosphate <-> linear maltodextrin + alpha-D-glucose 1-phosphate(2-)  (intracellular)
   Genes: MetaCyc_GHZM_3421_MONOMER or MetaCyc_GHZM_3433_MONOMER

213. MNXR63227_i, EC 3.2.1.68
   H2O + glycogen <-> linear maltodextrin  (intracellular)
   Genes: MetaCyc_GHZM_3436_MONOMER

214. MNXR61837_i, EC 5.4.99.15
   linear maltodextrin <-> a maltooligosyl-trehalose  (intracellular)

215. MNXR61690_i, EC 3.2.1.141
   alpha,alpha-trehalose + linear maltodextrin <-> a maltooligosyl-trehalose  (intracellular)
   Genes: MetaCyc_GHZM_3965_MONOMER

216. MNXR62565_i, EC 3.2.1.-
   starch + H2O <-> D-glucopyranose + linear maltodextrin + beta-maltose  (intracellular)
   Genes: MetaCyc_GHZM_3965_MONOMER

217. D-Glucose-1-phosphate phosphohydrolase (MNXR33042_i), EC 3.1.3.10
   H2O + alpha-D-glucose 1-phosphate(2-) <-> D-glucopyranose + phosphate  (intracellular)
   Genes: MetaCyc_GHZM_1013_MONOMER

218. MNXR62592_i, EC 2.4.1.25
   alpha-maltotriose + glucan <-> D-glucopyranose + glucan  (intracellular)
   Genes: MetaCyc_GHZM_3420_MONOMER

219. MNXR63885_i, EC 2.4.1.1
   phosphate + alpha-D-glucose <-> alpha-D-glucose 1-phosphate(2-) + alpha-D-glucose  (intracellular)
   Genes: MetaCyc_GHZM_3421_MONOMER or MetaCyc_GHZM_3433_MONOMER

220. MNXR62020_i, EC 3.2.1.20
   H2O + alpha-D-glucose <-> alpha-D-glucose + alpha-D-glucose  (intracellular)
   Genes: MetaCyc_GHZM_367_MONOMER or MetaCyc_GHZM_3617_MONOMER

221. MNXR14493_i, EC 3.2.1.107, 3.2.1.20, 3.2.1.22, 3.2.1.48, 3.2.1.84
   H2O + alpha-maltose <-> 2 alpha-D-glucose  (intracellular)
   Genes: MetaCyc_GHZM_3617_MONOMER

222. MNXR13851_i, EC 3.2.1.28
   beta-D-glucose + alpha-D-glucose <-> alpha,alpha-trehalose + H2O  (intracellular)
   Genes: MetaCyc_GHZM_1210_MONOMER or MetaCyc_GHZM_3566_MONOMER

223. MNXR61970_i, EC 2.4.1.18
   alpha-D-glucose <-> glycogen  (intracellular)
   Genes: MetaCyc_GHZM_3437_MONOMER

224. MNXR37145_i, EC 2.4.1.1
   alpha-maltotetraose + alpha-D-glucose 1-phosphate(2-) <-> glycogen + phosphate  (intracellular)
   Genes: MetaCyc_GHZM_3421_MONOMER or MetaCyc_GHZM_3433_MONOMER

225. MNXR61973_i, EC 2.4.1.1
   limit dextrin + alpha-D-glucose 1-phosphate(2-) <-> glycogen + phosphate  (intracellular)
   Genes: MetaCyc_GHZM_3421_MONOMER or MetaCyc_GHZM_3433_MONOMER

226. MNXR22897_i, EC 2.4.1.18
   glycogen <-> a glucosylated glycogenin  (intracellular)

227. MNXR63373_i, EC 2.4.1.18
   alpha-D-glucose <-> starch  (intracellular)
   Genes: MetaCyc_GHZM_3437_MONOMER

228. MNXR22478_i, EC 3.2.1.1
   starch + H2O <-> a large-branched glucan  (intracellular)
   Genes: MetaCyc_GHZM_3965_MONOMER or MetaCyc_GHZM_1967_MONOMER

229. MNXR61972_i, EC 2.4.1.21
   ADP + alpha-D-glucose <-> ADP-D-glucose + alpha-D-glucose  (intracellular)
   Genes: MetaCyc_GHZM_3434_MONOMER

230. MNXR22483_i, EC 2.4.1.25
   a long-linear glucan + alpha-D-glucose <-> a short glucan  (intracellular)
   Genes: MetaCyc_GHZM_3420_MONOMER

231. MNXR22480_i, EC 3.2.1.1
   H2O + a long-linear glucan <-> a short glucan  (intracellular)
   Genes: MetaCyc_GHZM_3965_MONOMER or MetaCyc_GHZM_1967_MONOMER

232. MNXR61869_i, EC 3.2.1.1
   H2O + alpha-D-glucose <-> alpha-maltopentaose + alpha-D-glucose  (intracellular)
   Genes: MetaCyc_GHZM_3965_MONOMER or MetaCyc_GHZM_1967_MONOMER

233. MNXR61734_i, EC 3.2.1.1, 3.2.1.98
   H2O + alpha-D-glucose <-> alpha-maltohexaose + alpha-D-glucose  (intracellular)
   Genes: MetaCyc_GHZM_3965_MONOMER or MetaCyc_GHZM_1967_MONOMER

234. MNXR39737_i, EC 2.4.1.1
   alpha-maltotriose + alpha-D-glucose 1-phosphate(2-) <-> alpha-maltotetraose + phosphate  (intracellular)
   Genes: MetaCyc_GHZM_3421_MONOMER or MetaCyc_GHZM_3433_MONOMER

235. MNXR63884_i, EC 3.2.1.33
   H2O + limit dextrin <-> alpha-maltotetraose + a debranched limit dextrin  (intracellular)
   Genes: MetaCyc_GHZM_3436_MONOMER

236. MNXR37839_i, EC 2.4.1.1
   alpha-D-glucose 1-phosphate(2-) <-> a debranched limit dextrin + phosphate  (intracellular)
   Genes: MetaCyc_GHZM_3421_MONOMER or MetaCyc_GHZM_3433_MONOMER

237. MNXR19762_i, EC 3.2.1.33
   beta-D-glucose + a debranched limit dextrin <-> a limit dextrin with short branches + H2O  (intracellular)

238. MNXR63669_i, EC 2.4.1.25
   limit dextrin <-> a limit dextrin with short branches  (intracellular)
   Genes: MetaCyc_GHZM_3420_MONOMER

239. MNXR37560_i, EC 2.4.1.1
   a linear malto-oligosaccharide + phosphate <-> a linear malto-oligosaccharide + alpha-D-glucose 1-phosphate(2-)  (intracellular)
   Genes: MetaCyc_GHZM_3421_MONOMER or MetaCyc_GHZM_3433_MONOMER

240. MNXR37629_i, EC 2.4.1.1
   a long-linear glucan + phosphate <-> a long-linear glucan + alpha-D-glucose 1-phosphate(2-)  (intracellular)
   Genes: MetaCyc_GHZM_3421_MONOMER or MetaCyc_GHZM_3433_MONOMER

241. MNXR37313_i
   beta-D-glucose 1-phosphate(2-) <-> alpha-D-glucose 1-phosphate(2-)  (intracellular)

242. MNXR61850_i, EC 2.8.3.-
   acetoacetate + acetyl-CoA(4-) <-> acetate + acetoacetyl-CoA  (intracellular)
   Genes: MetaCyc_GHZM_221_MONOMER

243. MNXR61623_i, EC 2.8.3.9
   acetoacetate + butanoyl-CoA <-> butyrate + acetoacetyl-CoA  (intracellular)
   Genes: MetaCyc_GHZM_221_MONOMER

244. MNXR63284_i, EC 1.1.1.36
   H(+) + NADPH + acetoacetyl-CoA <-> (R)-3-hydroxybutanoyl-CoA(4-) + NADP(+)  (intracellular)
   Genes: MetaCyc_GHZM_1112_MONOMER

245. MNXR24130_i, EC 1.1.1.100
   H(+) + a 3-oxo-cis-Δ5-dodecenoyl-[acp] + NADPH <-> a 3R-hydroxy cis Δ5-dodecenoyl-[acp] + NADP(+)  (intracellular)
   Genes: MetaCyc_GHZM_1112_MONOMER

246. MNXR24131_i, EC 4.2.1.59
   a trans-Δ3-cis-Δ5-dodecenoyl-[acp] + H2O <-> a 3R-hydroxy cis Δ5-dodecenoyl-[acp]  (intracellular)

247. MNXR64011_i, EC 1.1.1.100
   H(+) + a cis,cis-delta13,31-3-oxo-C50:2-[acp] + NADPH <-> a cis,cis-delta13,31-3-hydroxy C50:2-[acp] + NADP(+)  (intracellular)
   Genes: MetaCyc_GHZM_1112_MONOMER

248. MNXR23868_i, EC 1.1.1.100
   H(+) + NADPH + a 3-oxo-octanoyl-[acp] <-> a (R)-3-hydroxyoctanoyl-[acp] + NADP(+)  (intracellular)

249. MNXR20007_i, EC 4.2.1.59
   H2O + a trans oct-2-enoyl-[acp] <-> a (R)-3-hydroxyoctanoyl-[acp]  (intracellular)

250. MNXR64037_i, EC 1.1.1.100
   H(+) + a cis,cis-delta9,21-3-oxo-C40:2-[acp] + NADPH <-> a cis,cis-delta9,21-3-hydroxyC40:2-[acp] + NADP(+)  (intracellular)
   Genes: MetaCyc_GHZM_1112_MONOMER

251. MNXR64025_i, EC 1.1.1.100
   H(+) + a cis,cis-delta17,35-3-oxo-C54:2-[acp] + NADPH <-> a cis,cis-delta17,35-3-hydroxyC54:2-[acp] + NADP(+)  (intracellular)
   Genes: MetaCyc_GHZM_1112_MONOMER

252. MNXR64058_i, EC 1.1.1.100
   H(+) + a cis,cis-delta5,17-3-oxo-C36:2-[acp] + NADPH <-> a cis,cis-delta5,17-3-hydroxyC36:2[acp] + NADP(+)  (intracellular)
   Genes: MetaCyc_GHZM_1112_MONOMER

253. MNXR64075_i, EC 1.1.1.100
   H(+) + a cis,cis-delta11,23-3-oxo-C42:2-[acp] + NADPH <-> a cis,cis-delta11,23-3-hydroxyC42:2-[acp] + NADP(+)  (intracellular)
   Genes: MetaCyc_GHZM_1112_MONOMER

254. NADPH:acceptor oxidoreductase (MNXR56260_i), EC 1.6.99.1, 1.6.99.6
   H(+) + NADPH + an oxidized electron acceptor <-> AH2 + NADP(+)  (intracellular)
   Genes: MetaCyc_GHZM_3118_MONOMER

255. AMP,sulfite:acceptor oxidoreductase (adenosine-5'-phosphosulfate-forming) (MNXR56711_i), EC 1.8.99.2
   2 H(+) + AMP + HSO(3)(-) + an oxidized electron acceptor <-> AH2 + adenosine 5'-phosphosulfate  (intracellular)
   Genes: MetaCyc_GHZM_2739_MONOMER

256. MNXR63289_i
   H(+) + 2-acetyllactate + an oxidized electron acceptor <-> CO(2) + butane-2,3-dione + AH2  (intracellular)

257. NADH:acceptor oxidoreductase (MNXR56309_i), EC 1.6.99.3, 1.6.99.5
   H(+) + NADH(2-) + an oxidized electron acceptor <-> AH2 + NAD(+)  (intracellular)
   Genes: MetaCyc_GHZM_2341_MONOMER or MetaCyc_GHZM_2347_MONOMER or MetaCyc_GHZM_2349_MONOMER

258. MNXR61909_i, EC 1.3.99.-
   crotonobetainyl-CoA + AH2 <-> gamma-butyrobetainyl-CoA + an oxidized electron acceptor  (intracellular)
   Genes: MetaCyc_GHZM_33_MONOMER

259. MNXR63868_i, EC 2.8.3.-
   4-(trimethylammonio)butanoate + L-carnitinyl-CoA <-> (R)-carnitine + gamma-butyrobetainyl-CoA  (intracellular)
   Genes: MetaCyc_GHZM_32_MONOMER

260. MNXR62007_i, EC 6.2.1.-
   diphosphate(3-) + AMP + L-carnitinyl-CoA <-> CoA + (R)-carnitine + ATP  (intracellular)
   Genes: MetaCyc_GHZM_31_MONOMER

261. MNXR62000_i
   pyruvate + AH2 <-> (S)-lactate + an oxidized electron acceptor  (intracellular)
   Genes: MetaCyc_GHZM_3922_MONOMER

262. MNXR57578_i, EC 4.1.99.19
   2 H(+) + 2-iminoacetate + 5'-deoxyadenosine + L-methionine zwitterion + 4-methylphenol + an oxidized electron acceptor <-> S-adenosyl-L-methionine + AH2 + L-tyrosine zwitterion  (intracellular)
   Genes: MetaCyc_GHZM_4057_MONOMER

263. MNXR62389_i, EC 2.1.1.197
   S-adenosyl-L-homocysteine + malonyl-CoA methyl ester <-> S-adenosyl-L-methionine + malonyl-CoA  (intracellular)

264. MNXR63796_i, EC 2.3.1.41
   H(+) + a dodecanoyl-[acp] + malonyl-CoA <-> CoA + CO(2) + a 3-oxo-myristoyl-[acp]  (intracellular)
   Genes: MetaCyc_GHZM_1110_MONOMER or MetaCyc_GHZM_1114_MONOMER

265. MNXR20389_i, EC 1.4.4.2
   glycine + a [glycine-cleavage complex H protein] N6-lipoyl-L-lysine <-> a [glycine-cleavage complex H protein] N6-aminomethyldihydrolipoyl-L-lysine + CO(2)  (intracellular)
   Genes: MetaCyc_GHZM_2947_MONOMER

266. MNXR20390_i, EC 2.1.2.10
   a [glycine-cleavage complex H protein] N6-aminomethyldihydrolipoyl-L-lysine + (6S)-5,6,7,8-tetrahydrofolate <-> a [glycine-cleavage complex H protein] N6-dihydrolipoyl-L-lysine + NH4(+) + (6R)-5,10-methylenetetrahydrofolate  (intracellular)
   Genes: MetaCyc_GHZM_2949_MONOMER

267. MNXR23378_i, EC 1.8.1.4
   H(+) + NADH(2-) + a [glycine-cleavage complex H protein] N6-lipoyl-L-lysine <-> a [glycine-cleavage complex H protein] N6-dihydrolipoyl-L-lysine + NAD(+)  (intracellular)

268. NADH:trimethylamine-N-oxide oxidoreductase (MNXR7315_i), EC 1.6.6.9, 1.7.2.3
   H2O + trimethylamine + NAD(+) <-> 2 H(+) + NADH(2-) + trimethylamine N-oxide  (intracellular)
   Genes: MetaCyc_GHZM_1005_MONOMER

269. MNXR20330_i, EC 1.3.1.9
   H(+) + NADH(2-) + a trans-2-enoyl-[acyl-carrier protein] <-> a 2,3,4-saturated fatty acyl-[acp] + NAD(+)  (intracellular)

270. MNXR36837_i, EC 2.3.1.41
   CO(2) + a 3-oxoacyl-[acp] + holo-[acyl-carrier protein] <-> a 2,3,4-saturated fatty acyl-[acp] + a malonyl-[acp]  (intracellular)
   Genes: MetaCyc_GHZM_2388_MONOMER or MetaCyc_GHZM_1110_MONOMER or MetaCyc_GHZM_1114_MONOMER

271. MNXR63931_i, EC 2.3.1.51
   a 1,2-diacylglycerol-3-phosphate + holo-[acyl-carrier protein] <-> 1-acyl-sn-glycerol 3-phosphate + a 2,3,4-saturated fatty acyl-[acp]  (intracellular)

272. acyl-ACP:1-acyl-sn-glycerol-3-phosphate 2-O-acyltransferase (MNXR61131_i), EC 2.3.1.51
   a 1,2-diacylglycerol-3-phosphate + holo-[acyl-carrier protein] <-> 1-acyl-sn-glycerol 3-phosphate + acyl-[acyl-carrier protein]  (intracellular)
   Genes: MetaCyc_GHZM_3063_MONOMER

273. acyl-ACP:sn-glycerol-3-phosphate 1-O-acyltransferase (MNXR61130_i), EC 2.3.1.15
   sn-glycerol 3-phosphate(2-) + acyl-[acyl-carrier protein] <-> 1-acyl-sn-glycerol 3-phosphate + holo-[acyl-carrier protein]  (intracellular)
   Genes: MetaCyc_GHZM_1109_MONOMER or MetaCyc_GHZM_3095_MONOMER or MetaCyc_GHZM_4168_MONOMER

274. MNXR37880_i, EC 2.3.1.41
   CO(2) + a 3-oxo-hexanoyl-[acp] + holo-[acyl-carrier protein] <-> a butyryl-[acp] + a malonyl-[acp]  (intracellular)
   Genes: MetaCyc_GHZM_1110_MONOMER or MetaCyc_GHZM_1114_MONOMER

275. MNXR63792_i, EC 2.3.1.41
   H(+) + a butyryl-[acp] + malonyl-CoA <-> CoA + CO(2) + a 3-oxo-hexanoyl-[acp]  (intracellular)
   Genes: MetaCyc_GHZM_1110_MONOMER or MetaCyc_GHZM_1114_MONOMER

276. MNXR64033_i, EC 2.3.1.41
   a cis-delta7-C26:1-[acp] + a malonyl-[acp] <-> a cis-delta9-3-oxo-C28:1-[acp] + CO(2) + holo-[acyl-carrier protein]  (intracellular)
   Genes: MetaCyc_GHZM_1110_MONOMER or MetaCyc_GHZM_1114_MONOMER

277. MNXR64084_i, EC 2.3.1.41
   a cis-delta15-C34:1-[acp] + a malonyl-[acp] <-> a cis-delta17-3-oxo-C36:1-[acp] + CO(2) + holo-[acyl-carrier protein]  (intracellular)
   Genes: MetaCyc_GHZM_1110_MONOMER or MetaCyc_GHZM_1114_MONOMER

278. MNXR37315_i, EC 2.3.1.41
   a 3-oxo-cis-Δ7-tetradecenoyl-[acp] + CO(2) + holo-[acyl-carrier protein] <-> a cis-Δ5-dodecenoyl-[acp] + a malonyl-[acp]  (intracellular)
   Genes: MetaCyc_GHZM_1110_MONOMER or MetaCyc_GHZM_1114_MONOMER

279. MNXR24132_i, EC 1.3.1.10
   H(+) + a trans-Δ3-cis-Δ5-dodecenoyl-[acp] + NADPH <-> a cis-Δ5-dodecenoyl-[acp] + NADP(+)  (intracellular)
   Genes: MetaCyc_GHZM_1301_MONOMER

280. MNXR62581_i, EC 1.6.5.2
   H(+) + plastoquinone-9 + NADPH <-> plastoquinol-9 + NADP(+)  (intracellular)

281. MNXR26753_i, EC 1.10.3.9
   2 plastoquinol-9 + dioxygen <-> 2 plastoquinone-9 + 2 H2O + 4 hnu  (intracellular)

282. Plastoquinol:oxidized-plastocyanin oxidoreductase (MNXR60778_i), EC 1.10.9.1, 1.10.99.1
   2 H(+) + plastoquinol-9 + 2 an oxidized plastocyanin <-> 4 H(+) + plastoquinone-9 + 2 a reduced plastocyanin  (intracellular)

283. plastocyanin:ferredoxin oxidoreductase (light-dependent) (MNXR61180_i), EC 1.97.1.12
   reduced ferredoxin + an oxidized plastocyanin <-> oxidized ferredoxin + hnu + a reduced plastocyanin  (intracellular)

284. hydrogen:NAD+, ferredoxin oxidoreductase (MNXR57497_i), EC 1.12.1.4
   5 H(+) + NADH(2-) + 2 reduced ferredoxin <-> 2 oxidized ferredoxin + NAD(+) + 2 H2  (intracellular)
   Genes: MetaCyc_GHZM_982_MONOMER or MetaCyc_GHZM_2524_MONOMER or MetaCyc_GHZM_2526_MONOMER or MetaCyc_GHZM_2780_MONOMER or MetaCyc_GHZM_3044_MONOMER or MetaCyc_GHZM_3045_MONOMER

285. hydrogen:ferredoxin oxidoreductase (MNXR56779_i), EC 1.12.7.2, 1.12.99.-
   2 H(+) + reduced ferredoxin <-> oxidized ferredoxin + H2  (intracellular)
   Genes: MetaCyc_GHZM_982_MONOMER or MetaCyc_GHZM_2524_MONOMER or MetaCyc_GHZM_2526_MONOMER or MetaCyc_GHZM_2780_MONOMER or MetaCyc_GHZM_3044_MONOMER or MetaCyc_GHZM_3045_MONOMER

286. MNXR61480_i, EC 1.2.7.3
   CO(2) + 2 reduced ferredoxin + succinyl-CoA <-> CoA + 2 oxidized ferredoxin + 2-oxoglutarate  (intracellular)

287. MNXR24262_i, EC 1.1.3.-
   (R)-2-hydroxyglutarate + dioxygen <-> 2-oxoglutarate + hydrogen peroxide  (intracellular)
   Genes: MetaCyc_GHZM_2839_MONOMER

288. MNXR24376_i, EC 1.14.11.33
   H(+) + CO(2) + succinate(2-) + formaldehyde + cytosine <-> N3-methylcytosine + 2-oxoglutarate + dioxygen  (intracellular)
   Genes: MetaCyc_GHZM_2283_MONOMER

289. MNXR22082_i, EC 1.14.11.33
   H(+) + CO(2) + a nucleobase within DNA + succinate(2-) + formaldehyde <-> a methylated nucleobase within DNA + 2-oxoglutarate + dioxygen  (intracellular)
   Genes: MetaCyc_GHZM_2283_MONOMER

290. MNXR24377_i, EC 1.14.11.33
   CO(2) + adenine + succinate(2-) + acetaldehyde <-> 1-ethyladenine + 2-oxoglutarate + dioxygen  (intracellular)
   Genes: MetaCyc_GHZM_2283_MONOMER

291. MNXR24375_i, EC 1.14.11.33
   H(+) + CO(2) + adenine + succinate(2-) + formaldehyde <-> N1-methyladenine + 2-oxoglutarate + dioxygen  (intracellular)
   Genes: MetaCyc_GHZM_2283_MONOMER

292. 2-Oxoglutarate carboxy-lyase (MNXR4004_i), EC 4.1.1.71
   H(+) + 2-oxoglutarate <-> CO(2) + 4-oxobutanoate  (intracellular)
   Genes: MetaCyc_GHZM_2331_MONOMER

293. MNXR64009_i, EC 2.3.1.41
   a cis-delta17-C36:1-[acp] + a malonyl-[acp] <-> a cis-delta19-3-oxo-C38:1-[acp] + CO(2) + holo-[acyl-carrier protein]  (intracellular)
   Genes: MetaCyc_GHZM_1110_MONOMER or MetaCyc_GHZM_1114_MONOMER

294. MNXR64020_i, EC 2.3.1.41
   a cis-delta11-3-oxo-C30:1-[acp] + CO(2) + holo-[acyl-carrier protein] <-> a cis-delta9-C28:1-[acp] + a malonyl-[acp]  (intracellular)
   Genes: MetaCyc_GHZM_1110_MONOMER or MetaCyc_GHZM_1114_MONOMER

295. MNXR64045_i, EC 2.3.1.41
   a cis-delta5-C24:1-[acp] + a malonyl-[acp] <-> a cis-delta7-3-oxo-C26:1-[acp] + CO(2) + holo-[acyl-carrier protein]  (intracellular)
   Genes: MetaCyc_GHZM_1110_MONOMER or MetaCyc_GHZM_1114_MONOMER

296. MNXR37885_i, EC 2.3.1.41
   CO(2) + a 3-oxo-palmitoyl-[acp] + holo-[acyl-carrier protein] <-> a myristoyl-[acp] + a malonyl-[acp]  (intracellular)

297. MNXR63797_i, EC 2.3.1.41
   H(+) + a myristoyl-[acp] + malonyl-CoA <-> CoA + CO(2) + a 3-oxo-palmitoyl-[acp]  (intracellular)
   Genes: MetaCyc_GHZM_1110_MONOMER or MetaCyc_GHZM_1114_MONOMER

298. MNXR64034_i, EC 2.3.1.41
   a cis-delta11-C30:1-[acp] + a malonyl-[acp] <-> a cis-delta13-3-oxo-C32:1-[acp] + CO(2) + holo-[acyl-carrier protein]  (intracellular)
   Genes: MetaCyc_GHZM_1110_MONOMER or MetaCyc_GHZM_1114_MONOMER

299. MNXR63989_i, EC 2.3.1.181
   an octanoyl-[acp] + lipoylprotein <-> a [lipoyl-carrier protein] N6-octanoyl-L-lysine + holo-[acyl-carrier protein]  (intracellular)
   Genes: MetaCyc_GHZM_695_MONOMER

300. MNXR63990_i, EC 2.8.1.8
   2 5'-deoxyadenosine + 2 L-methionine zwitterion + a [lipoyl-carrier protein] N6-lipoyl-L-lysine <-> 2 S-adenosyl-L-methionine + a [lipoyl-carrier protein] N6-octanoyl-L-lysine + 2 hydrogen sulfide  (intracellular)
   Genes: MetaCyc_GHZM_697_MONOMER

301. MNXR63877_i
   ATP + octanoate + lipoylprotein <-> diphosphate(3-) + AMP + a [lipoyl-carrier protein] N6-octanoyl-L-lysine  (intracellular)

302. MNXR24844_i, EC 2.7.7.72
   ATP + a tRNA precursor + 2 CTP(3-) <-> 3 diphosphate(3-) + a tRNA containing a 3' CCA end  (intracellular)
   Genes: MetaCyc_GHZM_3092_MONOMER

303. MNXR20434_i, EC 2.7.7.42
   ATP + a glutamine synthase <-> diphosphate(3-) + adenylyl-glutamine synthase  (intracellular)
   Genes: MetaCyc_GHZM_3089_MONOMER

304. MNXR21418_i, EC 2.7.7.80
   a carboxy-adenylated small subunit of molybdopterin synthase + diphosphate(3-) <-> a small subunit of molybdopterin synthase + ATP  (intracellular)

305. MNXR63502_i, EC 2.7.7.75
   H(+) + ATP + molybdopterin(3-) <-> diphosphate(3-) + adenylyl-molybdopterin  (intracellular)
   Genes: MetaCyc_GHZM_8_MONOMER

306. adenylyl-molybdopterin:molybdate molybdate transferase (AMP-forming) (MNXR61222_i), EC 2.10.1.1
   H(+) + molybdic acid + adenylyl-molybdopterin <-> 3 H(+) + AMP + H2O + MoO2-molybdopterin cofactor  (intracellular)
   Genes: MetaCyc_GHZM_809_MONOMER

307. MNXR63860_i, EC 2.7.7.77
   H(+) + MoO2-molybdopterin cofactor + GTP <-> diphosphate(3-) + Mo(VI)-molybdopterin guanine dinucleotide  (intracellular)
   Genes: MetaCyc_GHZM_3641_MONOMER

308. MNXR64146_i, EC 6.2.1.-
   diphosphate(3-) + AMP + a (R)-2-hydroxy straight chain 2,3,4-saturated fatty acyl CoA <-> CoA + ATP + a (R)-2-hydroxy straight chain 2,3,4-saturated fatty acid  (intracellular)